bin22.mdl (vicru93/Community-scale-metabolic-modelling-in-AD): Exchange and demand reactions
Organism: an organism or community that the file does not name
104 reactions.

Boundary reactions, extracellular space, both ways: Cytosine; D-Mannose; Mg; Fumarate; L-Valine; H+; Salicin; Gly-Tyr; Fe2+; GLUM; Ni2+; Phosphate; Zn2+; L-Arginine; fe3; Gly-Leu; (R)-1,2-Propanediol; L-Phenylalanine; gly-glu-L; Cd2+; Ursin; Maltose; Na+; Putrescine; Dulcose; Ala-Gln; Ornithine; L-Tryptophan; L-Isoleucine; H2S; Maltohexaose; Acetaldehyde; Ala-Leu; Cl-; Pb; Gly-Met; L-Methionine; Mn2+; Sucrose; gly-asp-L; L-Lysine; L-Asparagine; Pyruvate; Formate; Ala-Ala; L-Proline; L-alanylglycine; Sulfate; Fe-enterochlin; XAN; gly-pro-L; H2S2O3; Cys-Gly; Folate; Cu2+; K+; D-Methionine; Ca2+; O2; ala-L-asp-L; Allantoin; NH3; Thymine; ala-L-glu-L; D-Lactate; Thiamin; CoA; Glycerol; ala-L-Thr-L; Riboflavin; CO2; Ala-His; gly-asn-L; D-Glucose; TRHL; L-Methionine S-oxide; Hg2+; BIOT; Gly-Cys; Enterobactin; L-Cystine; Uracil; Methanol; D-Mannitol; Gly-Phe; Amylotriose; Gly-Gln; Glycerol-3-phosphate; Spermidine; N-Acetyl-D-glucosamine; Propionate; met-L-ala-L; D-Fructose; L-Leucine; Co2+; Sulfite; H2O; Tetrathionate; Ethanol; L-Tyrosine; L-methionine R-oxide; Acetate.
Boundary reactions, cytosol, leaves the system: glycogen(n-1); Biomass.